Glyoxylate and dicarboxylate metabolism in Blautia obeum
Subsystem of Ruminococcus_obeum (ChildrenGutMicrobialGEMs), a genome-scale metabolic model of Blautia obeum. It holds 5 reactions.

1. 4-Hydroxy-2-oxoglutarate glyoxylate-lyase, EC 4.1.1.3
   4-Hydroxy-2-oxoglutarate <=> Glyoxalate + Pyruvate  (cyrosol)

2. R Tartrate hydro lyase, EC 4.2.1.32
   Tartrate => H2O + Oxaloacetate  (cyrosol)

3. 2-Phosphoglycolate phosphohydrolase, EC 3.1.3.18
   H2O + 2-Phosphoglycolate => H+ + Phosphate + Glycolate  (cyrosol)

4. Glycolate:NADP+ oxidoreductase, EC 1.1.1.26
   NADP + Glycolate => H+ + NADPH + Glyoxalate  (cyrosol)
   Genes: unknown gene

5. glycolaldehyde:NAD+ oxidoreductase, EC 1.2.1.21
   H2O + NAD + Glycolaldehyde => 2 H+ + NADH + Glycolate  (cyrosol)
   Genes: unknown gene